De Novo Triacylglycerol Biosynthesis TG(20:2(11Z,14Z)/22:0/22:0) (SMP0067799, PW068809)

Organism: Mus musculus
Category: Metabolite Pathway / Metabolic

Description
A triglyceride (TG, triacylglycerol, TAG, or triacylglyceride) is an ester derived from glycerol and three fatty acids. Triglycerides are the main constituents of body fat in humans and other animals, as well as vegetable fat. They are also present in the blood to enable the bidirectional transference of adipose fat and blood glucose from the liver, and are a major component of human skin oils (Wikipedia). De novo biosynthesis of triglycerides is also known as the phosphatidic acid pathway, and it is mainly associated with the liver and adipose tissue. All membrane-localized enzymes are coloured dark green in the image. First, dihydroxyacetone phosphate (or glycerone phosphate) from glycolysis is used by the cytosolic enzyme glycerol-3-phosphate dehydrogenase [NAD(+)] to synthesize sn-glycerol 3-phosphate. Second, the mitochondrial outer membrane enzyme glycerol-3-phosphate acyltransferase esterifies an acyl-group to the sn-1 position of sn-glycerol 3-phosphate to form 1-acyl-sn-glycerol 3-phosphate (lysophosphatidic acid or LPA). The next three steps are localized to the endoplasmic reticulum membrane. The enzyme 1-acyl-sn-glycerol-3-phosphate acyltransferase converts LPA into phosphatidic acid (1,2-diacyl-sn-glycerol 3-phosphate) by esterifying an acyl-group to the sn-2 position of the glycerol backbone. Next, magnesium-dependent phosphatidate phosphatase catalyzes the conversion of phosphatidic acid into diacylglycerol. Last, the enzyme diacylglycerol O-acyltransferase synthesizes triacylglycerol from diacylglycerol and a fatty acyl-CoA.

Proteins
Diacylglycerol O-acyltransferase 1 (Dgat1, Q9Z2A7); Glycerol-3-phosphate acyltransferase 1, mitochondrial (Gpam, Q61586); Phosphatidate phosphatase LPIN1 (Lpin1, Q91ZP3); 1-acyl-sn-glycerol-3-phosphate acyltransferase beta (Agpat2, Q8K3K7); Glycerol-3-phosphate dehydrogenase [NAD(+)], cytoplasmic (Gpd1, P13707)

Metabolites
Coenzyme A; DG(20:2(11Z,14Z)/22:0/0:0); Dihydroxyacetone phosphate; Docosanoyl-CoA; Eicosadienoyl-CoA; Glycerol 3-phosphate; Hydrogen Ion; LPA(20:2(11Z,14Z)/0:0); NAD; NADH; PA(20:2(11Z,14Z)/22:0); Phosphate; TG(20:2(11Z,14Z)/22:0/22:0); Water

Reactions and transport
1. NADH + Dihydroxyacetone phosphate + Hydrogen Ion => NAD + Glycerol 3-phosphate; enzyme: Glycerol-3-phosphate dehydrogenase [NAD(+)], cytoplasmic (Gpd1)
2. Eicosadienoyl-CoA + Glycerol 3-phosphate => Coenzyme A + LPA(20:2(11Z,14Z)/0:0); enzyme: Glycerol-3-phosphate acyltransferase 1, mitochondrial (Gpam)
3. Transport: LPA(20:2(11Z,14Z)/0:0) [Mitochondrial Outer Membrane] => LPA(20:2(11Z,14Z)/0:0) [Endoplasmic Reticulum Membrane]
4. Docosanoyl-CoA + LPA(20:2(11Z,14Z)/0:0) => Coenzyme A + PA(20:2(11Z,14Z)/22:0); enzyme: 1-acyl-sn-glycerol-3-phosphate acyltransferase beta (Agpat2)
5. Water + PA(20:2(11Z,14Z)/22:0) => DG(20:2(11Z,14Z)/22:0/0:0) + Phosphate; enzyme: Phosphatidate phosphatase LPIN1 (Lpin1)
6. DG(20:2(11Z,14Z)/22:0/0:0) + Docosanoyl-CoA => Coenzyme A + TG(20:2(11Z,14Z)/22:0/22:0); enzyme: Diacylglycerol O-acyltransferase 1 (Dgat1)

Linked pathways
Glycolysis via Dihydroxyacetone phosphate

References
PMID 8944226, PMID 3027100, PMID 3755721, PMID 3015943, PMID 11792863, PMID 11138012, PMID 16141072